Cardiolipin Biosynthesis CL(10:0/14:0/18:0/21:0) (PW179214)

Organism: Homo sapiens
Category: Metabolic

Summary
Cardiolipin (CL) is an important component of the inner mitochondrial membrane where it constitutes about 20% of the total lipid composition. It is essential for the optimal function of numerous enzymes that are involved in mitochondrial energy metabolism (Wikipedia). Cardiolipin biosynthesis occurs mainly in the mitochondria, but there also exists an alternative synthesis route for CDP-diacylglycerol that takes place in the endoplasmic reticulum. This second route may supplement this pathway. All membrane-localized enzymes are coloured dark green in the image. First, dihydroxyacetone phosphate (or glycerone phosphate) from glycolysis is used by the cytosolic enzyme glycerol-3-phosphate dehydrogenase [NAD(+)] to synthesize sn-glycerol 3-phosphate. Second, the mitochondrial outer membrane enzyme glycerol-3-phosphate acyltransferase esterifies an acyl-group to the sn-1 position of sn-glycerol 3-phosphate to form 1-acyl-sn-glycerol 3-phosphate (lysophosphatidic acid or LPA). Third, the enzyme 1-acyl-sn-glycerol-3-phosphate acyltransferase converts LPA into phosphatidic acid (PA or 1,2-diacyl-sn-glycerol 3-phosphate) by esterifying an acyl-group to the sn-2 position of the glycerol backbone. PA is then transferred to the inner mitochondrial membrane to continue cardiolipin synthesis. Fourth, magnesium-dependent phosphatidate cytidylyltransferase catalyzes the conversion of PA into CDP-diacylglycerol. Fifth, CDP-diacylglycerol--glycerol-3-phosphate 3-phosphatidyltransferase synthesizes phosphatidylglycerophosphate (PGP). Sixth, phosphatidylglycerophosphatase and protein-tyrosine phosphatase dephosphorylates PGP to form phosphatidylglycerol (PG). Last, cardiolipin synthase catalyzes the synthesis of cardiolipin by transferring a phosphatidyl group from a second CDP-diacylglycerol to PG. It requires a divalent metal cation cofactor.

References
PMID 16678169, PMID 21173190, PMID 22409430, PMID 16460752